Pathway: Microbial metabolism in diverse environments - Stenotrophomonas geniculata (part 1 of 2)
KEGG pathway sgen01120
Organism: Stenotrophomonas geniculata (Prokaryotes > Bacteria > other Gammaproteobacteria > Stenotrophomonas)
Genes are placed on KEGG's reference pathway by orthology. The organism may not use every step.
Class: Pathway map

## Pentose phosphate pathway (Pentose phosphate cycle) (module M00004, complete in this genome)
1. beta-D-Glucose 6-phosphate <=> D-Glucono-1,5-lactone 6-phosphate. beta-D-Glucose 6-phosphate + NADP+ <=> D-Glucono-1,5-lactone 6-phosphate + NADPH + H+ (R02736, EC 1.1.1.363, 1.1.1.49). Catalysed by glucose-6-phosphate 1-dehydrogenase: zwf (RKE57_08220). Alternatively: beta-D-Glucose 6-phosphate + NAD+ <=> D-Glucono-1,5-lactone 6-phosphate + NADH + H+ (R10907, EC 1.1.1.363). Catalysed by glucose-6-phosphate 1-dehydrogenase: zwf.
2. D-Glucono-1,5-lactone 6-phosphate <=> 6-Phospho-D-gluconate. D-Glucono-1,5-lactone 6-phosphate + H2O <=> 6-Phospho-D-gluconate (R02035, EC 3.1.1.31). Catalysed by 6-phosphogluconolactonase: pgl (RKE57_08210).
3. 6-Phospho-D-gluconate <=> D-Ribulose 5-phosphate. 6-Phospho-D-gluconate + NADP+ <=> D-Ribulose 5-phosphate + CO2 + NADPH + H+ (R01528, EC 1.1.1.44). Catalysed by 6-phosphogluconate dehydrogenase: gnd (RKE57_17930). Alternatively: 6-Phospho-D-gluconate + NAD+ <=> D-Ribulose 5-phosphate + CO2 + NADH + H+ (R10221, EC 1.1.1.343). Catalysed by 6-phosphogluconate dehydrogenase: gnd.
4. D-Ribulose 5-phosphate <=> D-Xylulose 5-phosphate (R01529, EC 5.1.3.1). Catalysed by ribulose-phosphate 3-epimerase: rpe (RKE57_19335).
5. From the product of step 3: D-Ribulose 5-phosphate <=> D-Ribose 5-phosphate. D-Ribose 5-phosphate <=> D-Ribulose 5-phosphate (R01056, EC 5.3.1.6). Catalysed by ribose 5-phosphate isomerase A: rpiA (RKE57_17130).
6. D-Ribose 5-phosphate + D-Xylulose 5-phosphate <=> Sedoheptulose 7-phosphate + D-Glyceraldehyde 3-phosphate. Sedoheptulose 7-phosphate + D-Glyceraldehyde 3-phosphate <=> D-Ribose 5-phosphate + D-Xylulose 5-phosphate (R01641, EC 2.2.1.1). Catalysed by transketolase: tkt (RKE57_16860).
7. Sedoheptulose 7-phosphate + D-Glyceraldehyde 3-phosphate <=> D-Erythrose 4-phosphate + D-Fructose 6-phosphate (R08575, EC 2.2.1.2). Catalysed by transaldolase: RKE57_03315.
8. D-Erythrose 4-phosphate + D-Xylulose 5-phosphate <=> D-Fructose 6-phosphate + D-Glyceraldehyde 3-phosphate. D-Fructose 6-phosphate + D-Glyceraldehyde 3-phosphate <=> D-Erythrose 4-phosphate + D-Xylulose 5-phosphate (R01067, EC 2.2.1.1). Catalysed by transketolase: tkt.
9. D-Fructose 6-phosphate <=> alpha-D-Glucose 6-phosphate. alpha-D-Glucose 6-phosphate <=> D-Fructose 6-phosphate (R13199, EC 5.3.1.9). Catalysed by glucose-6-phosphate isomerase: pgi (RKE57_08160).
10. alpha-D-Glucose 6-phosphate <=> beta-D-Glucose 6-phosphate (R02739, EC 5.1.3.15, 5.3.1.9). Catalysed by glucose-6-phosphate 1-epimerase: RKE57_20905; glucose-6-phosphate isomerase: pgi.

## Methylcitrate cycle (module M00982, complete in this genome)
1. Oxaloacetate + Propanoyl-CoA <=> 2-Methylcitrate. 2-Methylcitrate + CoA <=> Propanoyl-CoA + Oxaloacetate + H2O (R00931, EC 2.3.3.5). Catalysed by 2-methylcitrate synthase: prpC (RKE57_15750).
2. 2-Methylcitrate <=> 2-Methyl-trans-aconitate. 2-Methylcitrate <=> 2-Methyl-trans-aconitate + H2O (R11263, EC 4.2.1.117). Catalysed by 2-methylcitrate dehydratase (2-methyl-trans-aconitate forming): acnD (RKE57_15745).
3. 2-Methyl-trans-aconitate <=> (Z)-But-2-ene-1,2,3-tricarboxylate (R11264, EC 5.3.3.-). Catalysed by 2-methylaconitate isomerase: prpF (RKE57_15730).
- Alternative to steps 2-3: 2-Methylcitrate <=> (Z)-But-2-ene-1,2,3-tricarboxylate. 2-Methylcitrate <=> (Z)-But-2-ene-1,2,3-tricarboxylate + H2O (R04424, EC 4.2.1.79). Catalysed by 2-methylcitrate dehydratase: RKE57_15725.
4. (Z)-But-2-ene-1,2,3-tricarboxylate <=> (2S,3R)-3-Hydroxybutane-1,2,3-tricarboxylate. (2S,3R)-3-Hydroxybutane-1,2,3-tricarboxylate <=> (Z)-But-2-ene-1,2,3-tricarboxylate + H2O (R04425, EC 4.2.1.99). Catalysed by aconitate hydratase 2 / 2-methylisocitrate dehydratase: acnB (RKE57_09765); aconitate hydratase A / 2-methylisocitrate dehydratase: acnA (RKE57_09750).
5. (2S,3R)-3-Hydroxybutane-1,2,3-tricarboxylate <=> Succinate. (2S,3R)-3-Hydroxybutane-1,2,3-tricarboxylate <=> Pyruvate + Succinate (R00409, EC 4.1.3.30). Catalysed by isocitrate/methylisocitrate lyase: aceA (RKE57_00745); methylisocitrate lyase: prpB (RKE57_15755).
6. Succinate <=> Fumarate. Quinone + Succinate <=> Hydroquinone + Fumarate (R02164, EC 1.3.5.1). Catalysed by succinate dehydrogenase flavoprotein subunit: sdhA (RKE57_08250); succinate dehydrogenase iron-sulfur subunit: RKE57_08255; succinate dehydrogenase cytochrome b subunit: sdhC (RKE57_08240); succinate dehydrogenase membrane anchor subunit: sdhD (RKE57_08245).
7. Fumarate <=> (S)-Malate. (S)-Malate <=> Fumarate + H2O (R01082, EC 4.2.1.2). Catalysed by fumarate hydratase, class I: RKE57_13895; fumarate hydratase, class II: RKE57_13745.
8. (S)-Malate <=> Oxaloacetate. (S)-Malate + NAD+ <=> Oxaloacetate + NADH + H+ (R00342, EC 1.1.1.37). Catalysed by malate dehydrogenase: RKE57_03820. Alternatively: (S)-Malate + Quinone <=> Oxaloacetate + Hydroquinone (R00361, EC 1.1.5.4). Catalysed by malate dehydrogenase (quinone): mqo (RKE57_05385).

## Entner-Doudoroff pathway, glucose-6P => glyceraldehyde-3P + pyruvate (module M00008, complete in this genome)
1. beta-D-Glucose 6-phosphate <=> D-Glucono-1,5-lactone 6-phosphate. Reaction R02736 (zwf), as in step 1 of module M00004.
2. D-Glucono-1,5-lactone 6-phosphate <=> 6-Phospho-D-gluconate. Reaction R02035 (pgl), as in step 2 of module M00004.
3. 6-Phospho-D-gluconate <=> 2-Dehydro-3-deoxy-6-phospho-D-gluconate. 6-Phospho-D-gluconate <=> 2-Dehydro-3-deoxy-6-phospho-D-gluconate + H2O (R02036, EC 4.2.1.12). Catalysed by phosphogluconate dehydratase: edd (RKE57_08205).
4. 2-Dehydro-3-deoxy-6-phospho-D-gluconate <=> D-Glyceraldehyde 3-phosphate + Pyruvate (R05605, EC 4.1.2.14). Catalysed by 2-dehydro-3-deoxyphosphogluconate aldolase / (4S)-4-hydroxy-2-oxoglutarate aldolase: eda (RKE57_08200), eda (RKE57_21290).

## Reductive pentose phosphate cycle (Calvin cycle) (module M00165, partly present)
1. CO2 + D-Ribulose 1,5-bisphosphate <=> 3-Phospho-D-glycerate. Reaction R00024. No gene is listed for this step.
2. 3-Phospho-D-glycerate <=> 3-Phospho-D-glyceroyl phosphate. ATP + 3-Phospho-D-glycerate <=> ADP + 3-Phospho-D-glyceroyl phosphate (R01512, EC 2.7.2.3). Catalysed by phosphoglycerate kinase: RKE57_16790.
3. 3-Phospho-D-glyceroyl phosphate <=> D-Glyceraldehyde 3-phosphate. D-Glyceraldehyde 3-phosphate + Orthophosphate + NAD+ <=> 3-Phospho-D-glyceroyl phosphate + NADH + H+ (R01061, EC 1.2.1.12). Catalysed by glyceraldehyde 3-phosphate dehydrogenase (phosphorylating): gap (RKE57_16805).
4. D-Glyceraldehyde 3-phosphate <=> Glycerone phosphate (R01015, EC 5.3.1.1). Catalysed by triosephosphate isomerase (TIM): tpiA (RKE57_14820).
5. D-Glyceraldehyde 3-phosphate + Glycerone phosphate <=> D-Fructose 1,6-bisphosphate. D-Fructose 1,6-bisphosphate <=> Glycerone phosphate + D-Glyceraldehyde 3-phosphate (R01068, EC 4.1.2.13). Catalysed by fructose-bisphosphate aldolase, class I: RKE57_16775.
6. D-Fructose 1,6-bisphosphate <=> D-Fructose 6-phosphate. D-Fructose 1,6-bisphosphate + H2O <=> D-Fructose 6-phosphate + Orthophosphate (R00762, EC 3.1.3.11). Catalysed by fructose-1,6-bisphosphatase I: RKE57_21245.
7. D-Fructose 6-phosphate + D-Glyceraldehyde 3-phosphate <=> D-Erythrose 4-phosphate + D-Xylulose 5-phosphate. Reaction R01067 (tkt), as in step 8 of module M00004.
8. D-Erythrose 4-phosphate + Glycerone phosphate <=> Sedoheptulose 1,7-bisphosphate. Sedoheptulose 1,7-bisphosphate <=> Glycerone phosphate + D-Erythrose 4-phosphate (R01829, EC 4.1.2.13). Catalysed by fructose-bisphosphate aldolase, class I: RKE57_16775.
9. From the product of step 7: D-Erythrose 4-phosphate + D-Fructose 6-phosphate <=> Sedoheptulose 7-phosphate + D-Glyceraldehyde 3-phosphate. Reaction R08575 (RKE57_03315), as in step 7 of module M00004.
10. From the product of step 8: Sedoheptulose 1,7-bisphosphate <=> Sedoheptulose 7-phosphate. Reaction R01845. No gene is listed for this step.
11. Sedoheptulose 7-phosphate + D-Glyceraldehyde 3-phosphate <=> D-Ribose 5-phosphate + D-Xylulose 5-phosphate. Reaction R01641 (tkt), as in step 6 of module M00004.
12. D-Ribose 5-phosphate <=> D-Ribulose 5-phosphate. Reaction R01056 (rpiA), as in step 5 of module M00004.
13. From the product of step 11: D-Xylulose 5-phosphate <=> D-Ribulose 5-phosphate. Reaction R01529 (rpe), as in step 4 of module M00004.
14. D-Ribulose 5-phosphate <=> D-Ribulose 1,5-bisphosphate. Reaction R01523. No gene is listed for this step.

## Reductive citrate cycle (Arnon-Buchanan cycle) (module M00173, partly present)
1. Acetyl-CoA <=> Pyruvate. Reaction R01196 or R10866. No gene is listed for this step.
2. Pyruvate <=> Phosphoenolpyruvate. ATP + Pyruvate + H2O <=> AMP + Phosphoenolpyruvate + Orthophosphate (R00199, EC 2.7.9.2). Catalysed by pyruvate, water dikinase: ppsA (RKE57_12885).
3. Phosphoenolpyruvate <=> Oxaloacetate. Orthophosphate + Oxaloacetate <=> H2O + Phosphoenolpyruvate + CO2 (R00345, EC 4.1.1.31). Catalysed by phosphoenolpyruvate carboxylase: ppc (RKE57_03040).
4. Oxaloacetate <=> (S)-Malate. Reaction R00342 (RKE57_03820), as in step 8 of module M00982.
5. (S)-Malate <=> Fumarate. Reaction R01082 (RKE57_13895, RKE57_13745), as in step 7 of module M00982.
6. Fumarate <=> Succinate. Reaction R02164 (sdhA, RKE57_08255, sdhC, sdhD), as in step 6 of module M00982.
7. Succinate <=> Succinyl-CoA. ATP + Succinate + CoA <=> ADP + Orthophosphate + Succinyl-CoA (R00405, EC 6.2.1.5). Catalysed by succinyl-CoA synthetase alpha subunit: sucD (RKE57_16505); succinyl-CoA synthetase beta subunit: sucC (RKE57_16510).
8. Succinyl-CoA <=> 2-Oxoglutarate. Reaction R01197. No gene is listed for this step.
9. 2-Oxoglutarate <=> Isocitrate. Isocitrate + NADP+ <=> 2-Oxoglutarate + CO2 + NADPH + H+ (R00267, EC 1.1.1.42). Catalysed by isocitrate dehydrogenase: RKE57_19105.
10. Isocitrate <=> cis-Aconitate. Isocitrate <=> cis-Aconitate + H2O (R01900, EC 4.2.1.3). Catalysed by aconitate hydratase: acnA; aconitate hydratase 2 / 2-methylisocitrate dehydratase: acnB.
11. cis-Aconitate <=> Citrate. Citrate <=> cis-Aconitate + H2O (R01325, EC 4.2.1.3). Catalysed by aconitate hydratase: acnA; aconitate hydratase 2 / 2-methylisocitrate dehydratase: acnB.
12. Citrate <=> (3S)-Citryl-CoA. Reaction R01322. No gene is listed for this step.
13. (3S)-Citryl-CoA <=> Oxaloacetate + Acetyl-CoA. Reaction R00354. No gene is listed for this step.

## Xylene degradation, xylene => methylbenzoate (module M00537, partly present)
1. p-Xylene <=> 4-Methylbenzyl alcohol. Reaction R05288. No gene is listed for this step.
2. 4-Methylbenzyl alcohol <=> p-Tolualdehyde. 4-Methylbenzyl alcohol + NAD+ <=> p-Tolualdehyde + NADH + H+ (R05282, EC 1.1.1.90). Catalysed by aryl-alcohol dehydrogenase: RKE57_18185.
3. p-Tolualdehyde <=> Toluate. p-Tolualdehyde + NADP+ + H2O <=> Toluate + NADPH + H+ (R05289, EC 1.2.1.28). Catalysed by benzaldehyde dehydrogenase (NAD): RKE57_18190.
4. New starting compound: o-Xylene <=> 2-Methylbenzyl alcohol. Reaction R05442. No gene is listed for this step.
5. 2-Methylbenzyl alcohol <=> 2-Methylbenzaldehyde. 2-Methylbenzyl alcohol + NAD+ <=> 2-Methylbenzaldehyde + NADH + H+ (R05348, EC 1.1.1.90). Catalysed by aryl-alcohol dehydrogenase: RKE57_18185.
6. 2-Methylbenzaldehyde <=> o-Toluate. 2-Methylbenzaldehyde + NADP+ + H2O <=> o-Toluate + NADPH + H+ (R05663, EC 1.2.1.28). Catalysed by benzaldehyde dehydrogenase (NAD): RKE57_18190.
7. New starting compound: m-Xylene <=> 3-Methylbenzyl alcohol. Reaction R05443. No gene is listed for this step.
8. 3-Methylbenzyl alcohol <=> 3-Methylbenzaldehyde. 3-Methylbenzyl alcohol + NAD+ <=> 3-Methylbenzaldehyde + NADH + H+ (R05347, EC 1.1.1.90). Catalysed by aryl-alcohol dehydrogenase: RKE57_18185.
9. 3-Methylbenzaldehyde <=> m-Methylbenzoate. 3-Methylbenzaldehyde + NADP+ + H2O <=> m-Methylbenzoate + NADPH + H+ (R05664, EC 1.2.1.28). Catalysed by benzaldehyde dehydrogenase (NAD): RKE57_18190.

## Toluene degradation, toluene => benzoate (module M00538, partly present)
1. Toluene <=> Benzyl alcohol. Reaction R02550. No gene is listed for this step.
2. Benzyl alcohol <=> Benzaldehyde. Benzyl alcohol + NAD+ <=> Benzaldehyde + NADH + H+ (R01763, EC 1.1.1.90). Catalysed by aryl-alcohol dehydrogenase: RKE57_18185.
3. Benzaldehyde <=> Benzoate. Benzaldehyde + NAD+ + H2O <=> Benzoate + NADH + H+ (R01419, EC 1.2.1.28). Catalysed by benzaldehyde dehydrogenase (NAD): RKE57_18190.

## Dissimilatory nitrate reduction, nitrate => ammonia (module M00530, partly present)
1. Nitrate <=> Nitrite. Nitrite + Acceptor + H2O <=> Nitrate + Reduced acceptor (R00798, EC 1.7.99.-). Catalysed by nitrate reductase / nitrite oxidoreductase, alpha subunit: RKE57_11915; nitrate reductase / nitrite oxidoreductase, beta subunit: narH (RKE57_11910); nitrate reductase gamma subunit: narI (RKE57_11900). Alternatively: Nitrate + Hydroquinone <=> Nitrite + Quinone + H2O (R09497, EC 1.7.5.1). Catalysed by nitrate reductase / nitrite oxidoreductase, alpha subunit: RKE57_11915; nitrate reductase / nitrite oxidoreductase, beta subunit: narH; nitrate reductase gamma subunit: narI.
2. Nitrite <=> Ammonia. Reaction R00787 or R05712. No gene is listed for this step.

## Further reactions
- Acetyl-CoA <=> Malonyl-CoA. ATP + Acetyl-CoA + HCO3- <=> ADP + Orthophosphate + Malonyl-CoA (R00742, EC 6.4.1.2). Catalysed by acetyl-CoA carboxylase, biotin carboxylase subunit: accC (RKE57_18945); acetyl-CoA carboxylase carboxyl transferase subunit alpha: RKE57_06680; acetyl-CoA carboxylase carboxyl transferase subunit beta: accD (RKE57_14850); acetyl-CoA carboxylase biotin carboxyl carrier protein: accB (RKE57_18940).
- 3-Hydroxypropionyl-CoA <=> Propenoyl-CoA. 3-Hydroxypropionyl-CoA <=> Propenoyl-CoA + H2O (R03045, EC 4.2.1.17). Catalysed by 3-hydroxyacyl-CoA dehydrogenase / enoyl-CoA hydratase / 3-hydroxybutyryl-CoA epimerase: RKE57_15530.
- Propenoyl-CoA <=> Propanoyl-CoA. Propanoyl-CoA + NADP+ <=> Propenoyl-CoA + NADPH + H+ (R00919, EC 1.3.1.-). Catalysed by acrylyl-CoA reductase (NADPH): RKE57_13180, RKE57_15690.
- Crotonoyl-CoA <=> (S)-3-Hydroxybutanoyl-CoA. (S)-3-Hydroxybutanoyl-CoA <=> Crotonoyl-CoA + H2O (R03026, EC 4.2.1.17). Catalysed by 3-hydroxyacyl-CoA dehydrogenase / enoyl-CoA hydratase / 3-hydroxybutyryl-CoA epimerase: RKE57_15530.
- (S)-3-Hydroxybutanoyl-CoA <=> Acetoacetyl-CoA. (S)-3-Hydroxybutanoyl-CoA + NAD+ <=> Acetoacetyl-CoA + NADH + H+ (R01975, EC 1.1.1.35). Catalysed by 3-hydroxyacyl-CoA dehydrogenase / enoyl-CoA hydratase / 3-hydroxybutyryl-CoA epimerase: RKE57_15530; 3-hydroxyacyl-CoA dehydrogenase: RKE57_08835.
- Acetoacetyl-CoA <=> Acetyl-CoA. 2 Acetyl-CoA <=> CoA + Acetoacetyl-CoA (R00238, EC 2.3.1.16, 2.3.1.9). Catalysed by acetyl-CoA C-acetyltransferase: RKE57_00435, RKE57_15395; acetyl-CoA acyltransferase: RKE57_08830.
- 2-Hydroxy-2,4-pentadienoate <=> 4-Hydroxy-2-oxopentanoate. 2-Hydroxy-2,4-pentadienoate + H2O <=> 4-Hydroxy-2-oxopentanoate (R02601, EC 4.2.1.80). Catalysed by 2-keto-4-pentenoate hydratase: RKE57_21325.
- Acetoacetyl-CoA <=> (R)-3-Hydroxybutanoyl-CoA. (R)-3-Hydroxybutanoyl-CoA + NADP+ <=> Acetoacetyl-CoA + NADPH + H+ (R01977, EC 1.1.1.36). Catalysed by acetoacetyl-CoA reductase: phbB (RKE57_14380), phbB (RKE57_17530).
- Oxaloacetate + Acetyl-CoA <=> Citrate. Citrate + CoA <=> Acetyl-CoA + H2O + Oxaloacetate (R00351, EC 2.3.3.1, 2.3.3.5). Catalysed by citrate synthase: RKE57_16975; 2-methylcitrate synthase: prpC.
- Isocitrate <=> Oxalosuccinate. Isocitrate + NADP+ <=> Oxalosuccinate + NADPH + H+ (R01899, EC 1.1.1.42). Catalysed by isocitrate dehydrogenase: RKE57_19105.
- Oxalosuccinate <=> 2-Oxoglutarate. Oxalosuccinate <=> 2-Oxoglutarate + CO2 (R00268, EC 1.1.1.42). Catalysed by isocitrate dehydrogenase: RKE57_19105.
- 2-Oxoglutarate <=> L-Glutamate. L-Glutamate + NADP+ + H2O <=> 2-Oxoglutarate + Ammonia + NADPH + H+ (R00248, EC 1.4.1.13). Catalysed by glutamate synthase (NADPH) large chain: gltB (RKE57_00170); glutamate synthase (NADPH) small chain: RKE57_00165.
- 5-Aminopentanoate <=> 5-Oxopentanoate. 5-Aminopentanoate + 2-Oxoglutarate <=> 5-Oxopentanoate + L-Glutamate (R02274, EC 2.6.1.48). Catalysed by 4-aminobutyrate aminotransferase / (S)-3-amino-2-methylpropionate transaminase / 5-aminovalerate transaminase: RKE57_06325.
- 5-Oxopentanoate <=> Glutarate. 5-Oxopentanoate + NAD+ + H2O <=> Glutarate + NADH + H+ (R02401, EC 1.2.1.20). Catalysed by succinate-semialdehyde dehydrogenase / glutarate-semialdehyde dehydrogenase: RKE57_07190.
- Glutaryl-CoA <=> Crotonoyl-CoA. Glutaryl-CoA + Electron-transferring flavoprotein <=> Crotonoyl-CoA + Reduced electron-transferring flavoprotein + CO2 (R02488, EC 1.3.8.6). Catalysed by glutaryl-CoA dehydrogenase: RKE57_00610.
- L-Lysine <=> D-Lysine (R00460, EC 5.1.1.10). Catalysed by amino-acid racemase: RKE57_14600.
- L-2-Aminoadipate 6-semialdehyde <=> L-2-Aminoadipate (R13037). Catalysed by L-aminoadipate-semialdehyde dehydrogenase: RKE57_09155.
- 2-Oxoadipate <=> (R)-2-Hydroxyglutarate. 2-Oxoadipate + Oxygen <=> (R)-2-Hydroxyglutarate + CO2 (R13011, EC 1.13.11.93). Catalysed by 2-oxoadipate dioxygenase/decarboxylase: RKE57_01650.
- Glycine <=> L-Serine. 5,10-Methylenetetrahydrofolate + Glycine + H2O <=> Tetrahydrofolate + L-Serine (R00945, EC 2.1.2.1). Catalysed by glycine hydroxymethyltransferase: glyA (RKE57_02705).
- Hydroxypyruvate <=> D-Glycerate. D-Glycerate + NAD+ <=> Hydroxypyruvate + NADH + H+ (R01388, EC 1.1.1.81). Catalysed by glyoxylate/hydroxypyruvate/2-ketogluconate reductase: RKE57_14910.
- 2-Phospho-D-glycerate <=> Phosphoenolpyruvate. 2-Phospho-D-glycerate <=> Phosphoenolpyruvate + H2O (R00658, EC 4.2.1.11). Catalysed by enolase 1/2/3: eno (RKE57_07790).
- trans-Cinnamate <=> cis-3-(3-Carboxyethenyl)-3,5-cyclohexadiene-1,2-diol. trans-Cinnamate + Oxygen + NADH + H+ <=> cis-3-(3-Carboxyethenyl)-3,5-cyclohexadiene-1,2-diol + NAD+ (R06783, EC 1.14.12.19). Catalysed by 3-phenylpropionate/trans-cinnamate dioxygenase ferredoxin component: RKE57_04955.
- 5-Carboxy-2-pentenoyl-CoA <=> (3S)-3-Hydroxyadipyl-CoA. 5-Carboxy-2-pentenoyl-CoA + H2O <=> (3S)-3-Hydroxyadipyl-CoA (R06942, EC 4.2.1.17). Catalysed by 3-hydroxyacyl-CoA dehydrogenase / enoyl-CoA hydratase / 3-hydroxybutyryl-CoA epimerase: RKE57_15530.
- (3S)-3-Hydroxyadipyl-CoA <=> 3-Oxoadipyl-CoA. (3S)-3-Hydroxyadipyl-CoA + NAD+ <=> 3-Oxoadipyl-CoA + NADH + H+ (R06941, EC 1.1.1.35). Catalysed by 3-hydroxyacyl-CoA dehydrogenase / enoyl-CoA hydratase / 3-hydroxybutyryl-CoA epimerase: RKE57_15530.
- 3-Oxoadipyl-CoA <=> Succinyl-CoA. Succinyl-CoA + Acetyl-CoA <=> CoA + 3-Oxoadipyl-CoA (R00829, EC 2.3.1.16). Catalysed by acetyl-CoA acyltransferase: RKE57_08830.
- Acetate <=> Acetyl-CoA. ATP + Acetate + CoA <=> AMP + Diphosphate + Acetyl-CoA (R00235, EC 6.2.1.1). Catalysed by acetyl-CoA synthetase: acs (RKE57_20730).
- 10-Formyltetrahydrofolate <=> 5,10-Methenyltetrahydrofolate. 5,10-Methenyltetrahydrofolate + H2O <=> 10-Formyltetrahydrofolate + H+ (R01655, EC 3.5.4.9). Catalysed by methylenetetrahydrofolate dehydrogenase (NADP+) / methenyltetrahydrofolate cyclohydrolase: folD (RKE57_08900).
- 5,10-Methenyltetrahydrofolate <=> 5,10-Methylenetetrahydrofolate. 5,10-Methylenetetrahydrofolate + NADP+ <=> 5,10-Methenyltetrahydrofolate + NADPH (R01220, EC 1.5.1.5). Catalysed by methylenetetrahydrofolate dehydrogenase (NADP+) / methenyltetrahydrofolate cyclohydrolase: folD.
- 5,10-Methylenetetrahydrofolate <=> 5-Methyltetrahydrofolate. 5-Methyltetrahydrofolate + NAD+ <=> 5,10-Methylenetetrahydrofolate + NADH + H+ (R07168, EC 1.5.1.54). Catalysed by methylenetetrahydrofolate reductase (NADH): metF (RKE57_02985), RKE57_11065.
- (2R)-3-Sulfolactate <=> 3-Sulfopyruvate. (2R)-3-Sulfolactate + NAD+ <=> 3-Sulfopyruvate + NADH + H+ (R07136, EC 1.1.1.37). Catalysed by malate dehydrogenase: RKE57_03820.
- L-Aspartate <=> 4-Phospho-L-aspartate. ATP + L-Aspartate <=> ADP + 4-Phospho-L-aspartate (R00480, EC 2.7.2.4). Catalysed by bifunctional aspartokinase / homoserine dehydrogenase 1: thrA (RKE57_09310); bifunctional diaminopimelate decarboxylase / aspartate kinase: RKE57_05045.
- 4-Phospho-L-aspartate <=> L-Aspartate 4-semialdehyde. L-Aspartate 4-semialdehyde + Orthophosphate + NADP+ <=> 4-Phospho-L-aspartate + NADPH + H+ (R02291, EC 1.2.1.11). Catalysed by aspartate-semialdehyde dehydrogenase: RKE57_14905.
- 2-Dehydro-3-deoxy-D-gluconate <=> 2-Dehydro-3-deoxy-6-phospho-D-gluconate. ATP + 2-Dehydro-3-deoxy-D-gluconate <=> ADP + 2-Dehydro-3-deoxy-6-phospho-D-gluconate (R01541, EC 2.7.1.45). Catalysed by 2-dehydro-3-deoxygluconokinase: RKE57_11220, RKE57_21295.
- 3-Oxopropanoate <=> Acetyl-CoA. 3-Oxopropanoate + CoA + NAD+ <=> Acetyl-CoA + CO2 + NADH + H+ (R00705, EC 1.2.1.18, 1.2.1.27). Catalysed by malonate-semialdehyde dehydrogenase (acetylating) / methylmalonate-semialdehyde dehydrogenase: RKE57_00885.
- 3-Oxopropanoate <=> Acetyl-CoA. 3-Oxopropanoate + CoA + NADP+ <=> Acetyl-CoA + CO2 + NADPH + H+ (R00706, EC 1.2.1.18). Catalysed by malonate-semialdehyde dehydrogenase (acetylating) / methylmalonate-semialdehyde dehydrogenase: RKE57_00885.
- D-Fructose 6-phosphate <=> D-Fructose 1,6-bisphosphate. ATP + D-Fructose 6-phosphate <=> ADP + D-Fructose 1,6-bisphosphate (R00756, EC 2.7.1.11). Catalysed by ATP-dependent phosphofructokinase / diphosphate-dependent phosphofructokinase: RKE57_17235.
- (S)-Malate <=> Pyruvate + CO2. (S)-Malate + NADP+ <=> Pyruvate + CO2 + NADPH + H+ (R00216, EC 1.1.1.40). Catalysed by malate dehydrogenase (oxaloacetate-decarboxylating)(NADP+): RKE57_17475.
- Sulfite <=> Hydrogen sulfide. Hydrogen sulfide + 3 NADP+ + 3 H2O <=> Sulfite + 3 NADPH + 3 H+ (R00858, EC 1.8.1.2). Catalysed by sulfite reductase (NADPH) flavoprotein alpha-component: RKE57_04900, RKE57_11860, RKE57_18835.
- 3-(Methylthio)propanoyl-CoA <=> 3-(Methylthio)acryloyl-CoA. 3-(Methylthio)propanoyl-CoA + Acceptor <=> 3-(Methylthio)acryloyl-CoA + Reduced acceptor (R11130, EC 1.3.99.41). Catalysed by 3-(methylsulfanyl)propanoyl-CoA dehydrogenase: RKE57_14525.
- Thiosulfate <=> Tetrathionate. 2 Thiosulfate + 2 Ferricytochrome c <=> Tetrathionate + 2 Ferrocytochrome c (R00029, EC 1.8.2.2). Catalysed by thiosulfate dehydrogenase: RKE57_08015.
- Glycolate <=> Glyoxylate. Glycolate + NADP+ <=> Glyoxylate + NADPH + H+ (R00465, EC 1.1.1.79). Catalysed by glyoxylate/hydroxypyruvate/2-ketogluconate reductase: RKE57_14910.
- Succinate <=> Succinyl-CoA. Succinyl-CoA + Acetate <=> Acetyl-CoA + Succinate (R10343, EC 2.8.3.18). Catalysed by succinyl-CoA:acetate CoA-transferase: RKE57_01655.
- Fumarate + Acetoacetate <=> 4-Fumarylacetoacetate. Acetoacetate + Fumarate <=> 4-Fumarylacetoacetate + H2O (R01364, EC 3.7.1.2). Catalysed by fumarylacetoacetate (FAA) hydrolase: RKE57_02275.
- (S)-Malate <=> Glyoxylate. (S)-Malate + CoA <=> Acetyl-CoA + H2O + Glyoxylate (R00472, EC 2.3.3.9). Catalysed by malate synthase: aceB (RKE57_00740).
- Pyruvate <=> Phosphoenolpyruvate. ATP + Pyruvate <=> ADP + Phosphoenolpyruvate (R00200, EC 2.7.1.40). Catalysed by pyruvate kinase: pyk (RKE57_16780).
